One subsystem of Path2Models BMID000000141740, a genome-scale metabolic model of Catenulispora acidiphila (strain DSM 44928 / NRRL B-24433 / NBRC 102108 / JCM 14897): 1 reaction and 1 gene.
The model assigns no subsystems; reactions are grouped by the KEGG pathway of their KEGG reaction, so a group may be only a fragment of its pathway. Arrows are two-way because the pipeline did not curate directions.

1. Pregnanediol:NAD+ oxidoreductase, EC 1.1.1.53
   H(+) + NADH(2-) + 3beta-hydroxy-5beta-pregnan-20-one <-> Pregnanediol + NAD(+)  (intracellular)
   Genes: Caci_8769
   KEGG R04847

Subsystem: Steroid hormone biosynthesis